# Protein export - Enterobacter ludwigii EN-119
KEGG pathway elg03060
Organism: Enterobacter ludwigii EN-119 (Prokaryotes > Bacteria > Enterobacteria > Enterobacter)
Derived from the reference map by orthology, which does not show that the pathway is active here.
Class: Genetic Information Processing > Folding, sorting and degradation

The protein export is the active transport of proteins from the cytoplasm to the exterior of the cell, or to the periplasmic compartment in Gram-negative bacteria. The sec dependent pathway is the general protein export system that transports newly synthesized proteins into or across the cell membrane. The translocation channel is formed from a conserved trimeric membrane protein complex, called the Sec61/SecY complex. The twin-arginine translocation (Tat) pathway is another protein transport system that transports folded proteins in bacteria, archaea, and chloroplasts. Many Tat systems comprise three functionally different membrane proteins, TatA, TatB, and TatC, but TatA and TatE seem to have overlapping functions, with TatA having by far the more important role.

## Genes
  BH714_13325: preprotein translocase subunit SecY [K03076]
  BH714_16195: preprotein translocase subunit SecE [K03073]
  BH714_19920: preprotein translocase subunit SecG [K03075]
  BH714_00705: protein-export membrane protein SecD [K03072]
  BH714_00710: protein-export membrane protein SecF [K03074]
  BH714_00700: preprotein translocase subunit YajC [K03210]
  BH714_15190: membrane protein insertase YidC [K03217]
  BH714_18410: preprotein translocase subunit SecA [K03070; EC 7.4.2.8]
  BH714_15805: protein-export chaperone SecB [K03071]
  BH714_18405: SecA regulator SecM [K13301]
  BH714_22795: signal recognition particle protein [K03106; EC 3.6.5.4]
  ffs (BH714_00945): signal recognition particle sRNA small type [K01983]
  BH714_14030: signal recognition particle-docking protein FtsY [K03110]
  BH714_23260: preprotein translocase subunit TatA [K03116]
  BH714_23265: twin arginine-targeting protein translocase TatB [K03117]
  BH714_23270: twin arginine-targeting protein translocase TatC [K03118]
  tatE (BH714_02145): Sec-independent protein translocase TatE [K03425]
  BH714_13110: S26 family signal peptidase [K03100; EC 3.4.21.89]
  BH714_18090: signal peptidase II [K03101; EC 3.4.23.36]
